One subsystem of AGORA2 Helicobacter pylori GAM121Aii, a genome-scale metabolic model of Helicobacter pylori GAM121Aii, version 2.01: 3 reactions and 3 genes.
Reactions are grouped by the subsystem they have in other AGORA2 strains.

reaction | equation | compartment | EC | gene rule | PMID
Adenine Phosphoribosyltransferase | Adenine + 5-Phospho-alpha-D-ribose 1-diphosphate → AMP + Diphosphate | cytoplasm | 2.4.2.7, 2.4.2.8 | WP_001939700.1 or HMPREF1402_RS07830 | -
Guanine Phosphoribosyltransferase | Guanine + 5-Phospho-alpha-D-ribose 1-diphosphate → GMP + Diphosphate | cytoplasm | 2.4.2.22, 2.4.2.7, 2.4.2.8 | HMPREF1402_RS07335 | -
Hypoxanthine Phosphoribosyltransferase (Hypoxanthine) | Hypoxanthine + 5-Phospho-alpha-D-ribose 1-diphosphate → IMP + Diphosphate | cytoplasm | 2.4.2.8 | - | -

Genes: WP_001939700.1, HMPREF1402_RS07830, HMPREF1402_RS07335

Subsystem: Nucleotide salvage pathway